Cardiolipin Biosynthesis CL(14:0/15:0/20:0/22:1(13Z)) (SMP0096507, PW097530)

Organism: Drosophila melanogaster
Category: Metabolite Pathway / Metabolic

Reactions and transport:
1. NADH + Dihydroxyacetone phosphate + Hydrogen Ion => NAD + Glycerol 3-phosphate; catalyst: Glycerol-3-phosphate dehydrogenase [NAD(+)], cytoplasmic (Gpdh)
2. Tetradecanoyl-CoA + Glycerol 3-phosphate => Coenzyme A + LPA(14:0/0:0); catalyst: BcDNA.GH07066 (mino)
3. Pentadecanoyl-CoA + LPA(14:0/0:0) => Coenzyme A + PA(14:0/15:0); catalyst: 1-acyl-sn-glycerol-3-phosphate acyltransferase (Agpat1)
4. Transport: PA(14:0/15:0) [Mitochondrial Outer Membrane] => PA(14:0/15:0) [Mitochondrial Inner Membrane]
5. Cytidine triphosphate + PA(14:0/15:0) => CDP-DG(14:0/15:0) + Pyrophosphate; catalyst: Phosphatidate cytidylyltransferase (CdsA-RA); EC 2.7.7.41
6. CDP-DG(14:0/15:0) + Glycerol 3-phosphate => Cytidine monophosphate + PGP(14:0/15:0); catalyst: CDP-diacylglycerol--glycerol-3-phosphate 3-phosphatidyltransferase (PL D); EC 2.7.8.5
7. Water + PGP(14:0/15:0) => PG(14:0/15:0) + Phosphate; catalyst: Phosphatidylglycerophosphatase and protein-tyrosine phosphatase 1 (PTPMT1)
8. PG(14:0/15:0) + CDP-DG(20:0/22:1(13Z)) => Cytidine monophosphate + CL(14:0/15:0/20:0/22:1(13Z)); catalyst: Probable cardiolipin synthase (CMP-forming) (CLS)

Linked pathways:
Glycolysis via Dihydroxyacetone phosphate

Proteins:
Phosphatidate cytidylyltransferase (CdsA-RA, B6IDT4); BcDNA.GH07066 (mino, Q9Y137); 1-acyl-sn-glycerol-3-phosphate acyltransferase (Agpat1, Q9VYJ4); Glycerol-3-phosphate dehydrogenase [NAD(+)], cytoplasmic (Gpdh, Q9VML0); CDP-diacylglycerol--glycerol-3-phosphate 3-phosphatidyltransferase (PL D, Q9VE36); Phosphatidylglycerophosphatase and protein-tyrosine phosphatase 1 (PTPMT1, Q9VCI6); Probable cardiolipin synthase (CMP-forming) (CLS, Q9VBN4)

Metabolites:
CDP-DG(14:0/15:0); CDP-DG(20:0/22:1(13Z)); CL(14:0/15:0/20:0/22:1(13Z)); Coenzyme A; Cytidine monophosphate; Cytidine triphosphate; Dihydroxyacetone phosphate; Glycerol 3-phosphate; Hydrogen Ion; LPA(14:0/0:0); NAD; NADH; PA(14:0/15:0); PG(14:0/15:0); PGP(14:0/15:0); Pentadecanoyl-CoA; Phosphate; Pyrophosphate; Tetradecanoyl-CoA; Water

Summary:
Cardiolipin (CL) is an important component of the inner mitochondrial membrane where it constitutes about 20% of the total lipid composition. It is essential for the optimal function of numerous enzymes that are involved in mitochondrial energy metabolism (Wikipedia). Cardiolipin biosynthesis occurs mainly in the mitochondria, but there also exists an alternative synthesis route for CDP-diacylglycerol that takes place in the endoplasmic reticulum. This second route may supplement this pathway. All membrane-localized enzymes are coloured dark green in the image. First, dihydroxyacetone phosphate (or glycerone phosphate) from glycolysis is used by the cytosolic enzyme glycerol-3-phosphate dehydrogenase [NAD(+)] to synthesize sn-glycerol 3-phosphate. Second, the mitochondrial outer membrane enzyme glycerol-3-phosphate acyltransferase esterifies an acyl-group to the sn-1 position of sn-glycerol 3-phosphate to form 1-acyl-sn-glycerol 3-phosphate (lysophosphatidic acid or LPA). Third, the enzyme 1-acyl-sn-glycerol-3-phosphate acyltransferase converts LPA into phosphatidic acid (PA or 1,2-diacyl-sn-glycerol 3-phosphate) by esterifying an acyl-group to the sn-2 position of the glycerol backbone. PA is then transferred to the inner mitochondrial membrane to continue cardiolipin synthesis. Fourth, magnesium-dependent phosphatidate cytidylyltransferase catalyzes the conversion of PA into CDP-diacylglycerol. Fifth, CDP-diacylglycerol--glycerol-3-phosphate 3-phosphatidyltransferase synthesizes phosphatidylglycerophosphate (PGP). Sixth, phosphatidylglycerophosphatase and protein-tyrosine phosphatase dephosphorylates PGP to form phosphatidylglycerol (PG). Last, cardiolipin synthase catalyzes the synthesis of cardiolipin by transferring a phosphatidyl group from a second CDP-diacylglycerol to PG. It requires a divalent metal cation cofactor.

References:
PMID 21676256, PMID 22409430, PMID 21985965, PMID 10731132, PMID 12537568, PMID 12537572